One subsystem of AGORA2 Treponema denticola ASLM, a genome-scale metabolic model of Treponema denticola ASLM, version 2.01: 4 reactions and 4 genes.

- L-histidine → Ammonium + Urocanate in the cytosol. Histidase (EC 4.3.1.3), encoded by HMPREF9729_RS07325.
- H2O + Urocanate → 4-Imidazolone-5-propanoate in the cytosol. Urocanase (EC 4.2.1.49), encoded by HMPREF9729_RS03485.
- 4-Imidazolone-5-propanoate + H2O → N-Formimidoyl-L-glutamate + H+ in the cytosol. Imidazolonepropionase (EC 3.5.2.7), encoded by HMPREF9729_RS04560.
- H2O + imidazole-4-acetaldehyde + NAD+ → 2 H+ + imidazol-4-ylacetate + NADH in the cytosol. Imidazole Acetaldeyde Dehydrogenase (EC 1.2.1.3), encoded by HMPREF9729_RS03035.

Subsystem: Histidine metabolism